Lysine degradation in Helicobacter pylori Shi417
Subsystem of Path2Models BMID000000142605, a genome-scale metabolic model of Helicobacter pylori Shi417. It holds 1 reaction and 1 gene.
The model assigns no subsystems; reactions are grouped by the KEGG pathway of their KEGG reaction, so a group may be only a fragment of its pathway. Arrows are two-way because the pipeline did not curate directions.

reaction | equation | compartment | EC | gene rule | PMID
Acetyl-CoA:acetyl-CoA C-acetyltransferase | CoA + acetoacetyl-CoA(4-) <-> 2 acetyl-CoA(4-) | intracellular | 2.3.1.16, 2.3.1.9 | HPSH417_03305 | -